Path2Models BMID000000142813: Cyanoamino acid metabolism
Organism: Borrelia burgdorferi (strain JD1)
1 reaction and 1 gene.
The model assigns no subsystems; reactions are grouped by the KEGG pathway of their KEGG reaction, so a group may be only a fragment of its pathway. Arrows are two-way because the pipeline did not curate directions.

reaction | equation | compartment | EC | gene rule | PMID
MNXR2619_i: 5,10-Methylenetetrahydrofolate:glycine hydroxymethyltransferase | (6R)-5,10-methylenetetrahydrofolate + H2O + glycine ⇌ L-serine + (6S)-5,6,7,8-tetrahydrofolate | intracellular | 2.1.2.1 | BbuJD1_0601 | -